Triacylglycerol Degradation TG(18:3(9Z,12Z,15Z)/20:1(13Z)/18:3(6Z,9Z,12Z)) (SMP0013442, PW014306)

Organism: Arabidopsis thaliana
Category: Metabolite Pathway / Metabolic

Summary:
In higher plants, the primary seed storage reserve is triacylglycerol rather than carbohydrates. Thus, triacylglycerol degradation is an important pathway from which plants obtain energy for growth. First, triacylglycerol lipase, an enzyme localized to the oil body (storage vacuole) membrane, catalyzes the conversion of a triglyceride into a 1,2-diglyceride. Second, the predicted enzyme diglyceride lipase (coloured orange in the image) is theorized to catalyze the conversion of a 1,2-diglyceride iinto a 2-acylglycerol. Third, a 2-acylglycerol is spontaneously converted into a 1-monoglyceride. Fourth, acylhydrolase catalyzes the conversion of a 1-monoglyceride into glycerol. Fifth, glycerol kinase catalyzes the conversion of glycerol into glycerol 3-phosphate. Sixth, glycerol-3-phosphate dehydrogenase (coloured dark green in the image), localized to the mitochondrial inner membrane, catalyzes the conversion of glycerol 3-phosphate into glycerone phosphate.

Proteins:
glycerol kinase (NHO1, Q9M8L4); acylhydrolase (DSEL, O49523); glycerol 3-phosphate transporter (?, Z0Z000); glycerol-3-phosphate dehydrogenase (SDP6, Q9SS48); diglyceride lipase (?, Z0Z000); triacylglycerol lipase (SDP1, Q9LZA6)

Metabolites:
Adenosine diphosphate; Adenosine triphosphate; Alpha-Linolenic acid; DG(18:3(9Z,12Z,15Z)/20:1(13Z)/0:0); Gamma-Linolenic acid; Glycerol; Glycerol 3-phosphate; Glycerone phosphate; Hydrogen Ion; MG(0:0/20:1(13Z)/0:0); MG(20:1(13Z)/0:0/0:0); Paullinic acid; TG(18:3(9Z,12Z,15Z)/20:1(13Z)/18:3(6Z,9Z,12Z)); Water; an electron-transfer quinone; electron-transfer quinol

Reactions and transport:
1. Water + TG(18:3(9Z,12Z,15Z)/20:1(13Z)/18:3(6Z,9Z,12Z)) => DG(18:3(9Z,12Z,15Z)/20:1(13Z)/0:0) + Gamma-Linolenic acid + Hydrogen Ion; enzyme: triacylglycerol lipase (SDP1); EC 3.1.1.3
2. DG(18:3(9Z,12Z,15Z)/20:1(13Z)/0:0) + Water => Alpha-Linolenic acid + Hydrogen Ion + MG(0:0/20:1(13Z)/0:0); enzyme: diglyceride lipase (?); EC 3.1.1.34/3.1.1.79
3. MG(0:0/20:1(13Z)/0:0) => MG(20:1(13Z)/0:0/0:0); spontaneous
4. Water + MG(20:1(13Z)/0:0/0:0) => Glycerol + Paullinic acid + Hydrogen Ion; enzyme: acylhydrolase (DSEL); EC 3.1.1.23
5. Glycerol + Adenosine triphosphate <=> Adenosine diphosphate + Hydrogen Ion + Glycerol 3-phosphate; enzyme: glycerol kinase (NHO1); EC 2.7.1.30
6. Transport: Glycerol 3-phosphate [Cytosol] => Glycerol 3-phosphate [Mitochondrial Inner Membrane]; transporter: glycerol 3-phosphate transporter (?)
7. Glycerol 3-phosphate + an electron-transfer quinone => Glycerone phosphate + electron-transfer quinol; enzyme: glycerol-3-phosphate dehydrogenase (SDP6); EC 1.1.5.3

Linked pathways:
diacylglycerol and triacylglycerol biosynthesis via TG(18:3(9Z,12Z,15Z)/20:1(13Z)/18:3(6Z,9Z,12Z))

References:
PMID 22303259, PMID 21477884, PMID 14756771, PMID 12586344, PMID 11130712, PMID 27862469, PMID 11130713